One subsystem of Path2Models BMID000000140846, a genome-scale metabolic model of Zymomonas mobilis subsp. mobilis (strain NCIB 11163): 5 reactions and 4 genes.
The model assigns no subsystems; reactions are grouped by the KEGG pathway of their KEGG reaction, so a group may be only a fragment of its pathway. Arrows are two-way because the pipeline did not curate directions.

1. 4-Nitrophenyl phosphate phosphohydrolase, EC 3.1.3.1, 3.1.3.2, 3.1.3.41
   H2O + 4-nitrophenyl phosphate <-> H(+) + 4-nitrophenolate + phosphate  (intracellular)
   Genes: Za10_1072 or Za10_1128

2. Nitrile aminohydrolase, EC 3.5.5.1, 3.5.5.5, 3.5.5.7
   2 H2O + benzonitrile <-> NH4(+) + benzoate  (intracellular)
   Genes: Za10_0124

3. vanillate:oxygen oxidoreductase (demethylating), EC 1.14.13.82
   H2O + 3,4-dihydroxybenzoate + formaldehyde + NAD(+) <-> H(+) + NADH(2-) + dioxygen + vanillate  (intracellular)
   Genes: Za10_0794

4. R07668, EC 2.1.1.-
   H(+) + cob(I)alamin + vanillate <-> 3,4-dihydroxybenzoate + Methylcobalamin  (intracellular)
   Genes: Za10_0794

5. RXN-2.c, EC 2.1.1.-
   3,4-dihydroxybenzoate + 5-methyltetrahydrofolate(2-) <-> (6S)-5,6,7,8-tetrahydrofolate + vanillate  (intracellular)
   Genes: Za10_0794

Subsystem: Aminobenzoate degradation